Path2Models BMID000000140628: Dioxin degradation
Organism: Burkholderia pseudomallei (strain 1106a)
8 reactions and 15 genes.
The model assigns no subsystems; reactions are grouped by the KEGG pathway of their KEGG reaction, so a group may be only a fragment of its pathway. Arrows are two-way because the pipeline did not curate directions.

reaction | equation | compartment | EC | gene rule | PMID
MNXR353_i: acetaldehyde:NAD+ oxidoreductase (CoA-acetylating) | H(+) + NADH(2-) + acetyl-CoA(4-) ⇌ CoA + acetaldehyde + NAD(+) | intracellular | 1.2.1.10 | BURPS1106A_A2455 or MetaCyc_GHVF_4128_MONOMER or MetaCyc_GHVF_4553_MONOMER or MetaCyc_GHVF_1082_MONOMER or MetaCyc_GHVF_2184_MONOMER or MetaCyc_GHVF_6537_MONOMER or MetaCyc_GHVF_4008_MONOMER | -
MNXR2997_i: 4-hydroxy-2-oxopentanoate pyruvate-lyase (acetaldehyde-forming) | pyruvate + acetaldehyde ⇌ 4-hydroxy-2-oxopentanoate | intracellular | 4.1.3.39 | BURPS1106A_A2454 or MetaCyc_GHVF_6536_MONOMER | -
MNXR3976_i: R02601 | H2O + 2-Hydroxy-2,4-pentadienoate ⇌ 4-hydroxy-2-oxopentanoate | intracellular | 4.2.1.-, 4.2.1.80 | MetaCyc_GHVF_5027_MONOMER | -
MNXR6788_i: biphenyl,NADH2:oxygen oxidoreductase (2,3-hydroxylating) | H(+) + NADH(2-) + biphenyl + dioxygen ⇌ (1S,2R)-3-phenylcyclohexa-3,5-diene-1,2-diol + NAD(+) | intracellular | 1.14.12.18 | BURPS1106A_A1232 or BURPS1106A_A1244 or BURPS1106A_A2560 or BURPS1106A_A2561 | -
MNXR15995_i: biphenyl,NADH:oxygen oxidoreductase (2,3-hydroxylating) | H(+) + biphenyl + dioxygen + NADPH ⇌ (1S,2R)-3-phenylcyclohexa-3,5-diene-1,2-diol + NADP(+) | intracellular | 1.14.12.18 | BURPS1106A_A1232 or BURPS1106A_A1244 or BURPS1106A_A2560 or BURPS1106A_A2561 | -
MNXR15994_i: R05262 | H(+) + dioxygen + NADPH + 4-chlorobiphenyl ⇌ NADP(+) + (1S,2R)-3-(4-chlorophenyl)cyclohexa-3,5-diene-1,2-diol | intracellular | 1.14.12.18 | BURPS1106A_A1232 or BURPS1106A_A1244 or BURPS1106A_A2560 or BURPS1106A_A2561 | -
MNXR15993_i: biphenyl,NADH:oxygen oxidoreductase (2,3-hydroxylating) | H(+) + NADH(2-) + dioxygen + 4-chlorobiphenyl ⇌ (1S,2R)-3-(4-chlorophenyl)cyclohexa-3,5-diene-1,2-diol + NAD(+) | intracellular | 1.14.12.18 | BURPS1106A_A1232 or BURPS1106A_A1244 or BURPS1106A_A2560 or BURPS1106A_A2561 | -
MNXR59574_i: R03966 | (3E)-2-oxohex-3-enedioate ⇌ (3E)-2-oxohex-3-enedioate | intracellular | 5.3.2.-, 5.3.2.6 | BURPS1106A_A2435 | -